Nicotinate and nicotinamide metabolism in an organism or community that the file does not name
Subsystem of bin_6 (msysbio/microbetag), a genome-scale metabolic model of an organism or community that the file does not name. It holds 17 reactions and 19 genes.
The model file names no subsystems; reactions are grouped by the subsystem or pathway that their identifiers have in BiGG, VMH, KEGG or MetaCyc, so a group may be only a fragment of its pathway.

- O2 + L-Aspartate → H2O2 + Iminoaspartate + H+ in the cytosol. L-aspartate:oxygen oxidoreductase (EC 1.4.3.16), encoded by bin_6.peg.1707.
- Glycerone-phosphate + Iminoaspartate → 2 H2O + Phosphate + Quinolinate in the cytosol. glycerone phosphate:iminosuccinate alkyltransferase (cyclizing) (EC 2.5.1.72), encoded by bin_6.peg.1709.
- H+ + PRPP + Quinolinate → CO2 + PPi + Nicotinate ribonucleotide in the cytosol. Nicotinate-nucleotide:pyrophosphate phosphoribosyltransferase (carboxylating) (EC 2.4.2.19), encoded by bin_6.peg.4031.
- Nicotinate ribonucleotide + H2O → Phosphate + Nicotinate D-ribonucleoside in the cytosol. Nicotinate D-ribonucleotide phosphohydrolase (EC 3.1.3.5), encoded by bin_6.peg.1305 or bin_6.peg.17 or bin_6.peg.3979 or bin_6.peg.155.
- Nicotinate D-ribonucleoside + Phosphate ⇌ H+ + Niacin + Ribose 1-phosphate in the cytosol. Nicotinate D-ribonucleoside:orthophosphate ribosyltransferase (EC 2.4.2.1), encoded by bin_6.peg.2877.
- H2O + ATP + PRPP + Niacin → ADP + Phosphate + PPi + H+ + Nicotinate ribonucleotide in the cytosol. nicotinic acid mononucleotide pyrophosphorylase (EC 2.4.2.11, 6.3.4.21), encoded by bin_6.peg.1653.
- PPi + Nicotinate ribonucleotide ⇌ PRPP + Niacin in the cytosol. Nicotinate D-ribonucleotide:diphosphate phosphoribosyltransferase (EC 2.4.2.11), encoded by bin_6.peg.1653.
- ATP + Nicotinate ribonucleotide ⇌ PPi + Deamido-NAD in the cytosol. ATP:nicotinamide-nucleotide adenylyltransferase (EC 2.7.7.1, 2.7.7.18), encoded by bin_6.peg.5584.
- Deamido-NAD + ATP + NH3 → NAD + PPi + AMP + 2 H+ in the cytosol. deamido-NAD+:ammonia ligase (AMP-forming) (EC 6.3.1.5, 6.3.5.1), encoded by bin_6.peg.4052.
- H2O + Nicotinamide ribonucleotide ⇌ NH3 + Nicotinate ribonucleotide in the cytosol. Nicotinamide-D-ribonucleotide amidohydrolase (EC 3.5.1.42), encoded by bin_6.peg.351.
- Phosphate + N-Ribosylnicotinamide ⇌ Nicotinamide + Ribose 1-phosphate + H+ in the cytosol. N-Ribosylnicotinamide:orthophosphate ribosyltransferase (EC 2.4.2.1), encoded by bin_6.peg.2877.
- H2O + Nicotinamide → Niacin + NH3 in the cytosol. Nicotinamide amidohydrolase (EC 3.5.1.19, 3.5.1.4), encoded by bin_6.peg.2624.
- NAD + NADPH ⇌ NADH + NADP in the cytosol. NADPH:NAD+ oxidoreductase (B-specific) (EC 1.6.1.1, 1.6.1.2, 1.6.1.3), encoded by bin_6.peg.4818 or bin_6.peg.1796 or bin_6.peg.1792 or bin_6.peg.1793.
- ATP + NAD → NADP + ADP + H+ in the cytosol. ATP:NAD+ 2'-phosphotransferase (EC 2.7.1.23), encoded by bin_6.peg.545.
- H2O + NAD → AMP + 2 H+ + Nicotinamide ribonucleotide in the cytosol. NAD+ phosphohydrolase (EC 3.6.1.22, 3.6.1.9), encoded by bin_6.peg.1997.
- Nicotinamide ribonucleotide + ATP → NAD + PPi in the cytosol. ATP:nicotinamide-nucleotide adenylyltransferase (EC 2.7.7.1, 2.7.7.18), encoded by bin_6.peg.5584.
- H2O + Nicotinamide ribonucleotide → Phosphate + N-Ribosylnicotinamide in the cytosol. Nicotinamide ribonucleotide phosphohydrolase (EC 3.1.3.5), encoded by bin_6.peg.1305 or bin_6.peg.17.

Genes: bin_6.peg.2877, bin_6.peg.1707, bin_6.peg.4818, bin_6.peg.1796, bin_6.peg.1792, bin_6.peg.1793, bin_6.peg.2624, bin_6.peg.545, bin_6.peg.5584, bin_6.peg.1305, bin_6.peg.17, bin_6.peg.3979, bin_6.peg.155, bin_6.peg.1653, bin_6.peg.4031, bin_6.peg.1709, bin_6.peg.4052, bin_6.peg.351, bin_6.peg.1997